CoA synthesis in Leuconostoc mesenteroides
Subsystem of Leuconostoc_mesenteroides_subsp_cremoris_ATCC_19254 (opencobra/cobratoolbox), a genome-scale metabolic model of Leuconostoc mesenteroides. It holds 8 reactions and 8 genes.

reaction | equation | compartment | EC | gene rule | PMID
ACPS1: acyl-carrier protein synthase | apoprotein + CoA => acyl carrier protein + H+ + adenosine 3,5-bismonophosphate(4-) | cytosol | 2.7.8.7 | 586220.3.peg.1400 | -
DPRr: 2 dehydropantoate 2 reductase | 2-Dehydropantoate + H+ + NADPH <=> NADP+ + (R)-Pantoate | cytosol | - | 586220.3.peg.1079 or 586220.3.peg.1479 or 586220.3.peg.297 | -
PNTK: Pantothenate Kinase | ATP + (R)-Pantothenate => D-4-Phosphopantothenate + ADP + H+ | cytosol | 2.7.1.33 | 586220.3.peg.1229 | -
PPNCL3: Phosphopantothenate-Cysteine Ligase | D-4-Phosphopantothenate + ATP + L-cysteine => N-((R)-4-Phosphopantothenoyl)-L-cysteine + AMP + H+ + Diphosphate | cytosol | 6.3.2, 6.3.2.5 | 586220.3.peg.560 | -
PPCDC: Phosphopantothenoylcysteine Decarboxylase | N-((R)-4-Phosphopantothenoyl)-L-cysteine + H+ => CO2 + Pantetheine 4-phosphate | cytosol | 4.1.1.36 | 586220.3.peg.560 | -
PTPAT: Phosphopantetheine Adenylyltransferase (Ec 2.7.7.3) | ATP + H+ + Pantetheine 4-phosphate => Dephospho-CoA + Diphosphate | cytosol | - | 586220.3.peg.435 | -
DPCOAK: Dephospho Coenzyme A Kinase | ATP + Dephospho-CoA => ADP + CoA + H+ | cytosol | 2.7.1.24 | 586220.3.peg.676 | -
r0671: (R)-4-Phosphopantothenate:L-Cysteine Ligase Ec:6.3.2.5 | D-4-Phosphopantothenate + CTP + L-cysteine => N-((R)-4-Phosphopantothenoyl)-L-cysteine + CMP + H+ + Diphosphate | cytosol | - | 586220.3.peg.560 | -